AGORA 1.03 Spirosoma linguale DSM 74: Glyoxylate and dicarboxylate metabolism
Organism: Spirosoma linguale DSM 74
5 reactions and 7 genes.

- Formate + Nicotinamide adenine dinucleotide => carbon dioxide + Nicotinamide adenine dinucleotide - reduced in the cytosol. Formate Dehydrogenase (EC 1.2.1.2), encoded by g.1845.peg.5259 or g.1845.peg.2846.
- carbon dioxide + glycolaldehyde => proton + 3-hydroxypyruvate in the cytosol. Glycoaldehyde:CO2 ligase, encoded by g.1845.peg.540.
- 3-hydroxypyruvate <=> 2-Hydroxy-3-oxopropanoate in the cytosol. hydroxypyruvate isomerase (EC 5.3.1.22), encoded by g.1845.peg.2974 or g.1845.peg.5517.
- glyoxylate + Water + Nicotinamide adenine dinucleotide => 2 proton + Nicotinamide adenine dinucleotide - reduced + oxalate(2-) in the cytosol. Glyoxylate Oxidase, encoded by g.1845.peg.421 or g.1845.peg.1377.
- proton + (S)-lactaldehyde + Nicotinamide adenine dinucleotide - reduced <=> (S)-propane-1,2-diol + Nicotinamide adenine dinucleotide in the cytosol. lacaldehyde reductase (S-propane-1,2-diol forming) (EC 1.1.1.77), no gene assigned.